Metabolic pathways - Aeromonas hydrophila YL17 (part 9 of 9)
KEGG pathway ahd01100
Organism: Aeromonas hydrophila YL17 (Prokaryotes > Bacteria > other Gammaproteobacteria > Aeromonas)
The steps and any description are KEGG's general ones. This genome's genes are matched to them by orthology.

## Further reactions
Butanal <=> Butanoyl-CoA. Butanal + CoA + NAD+ <=> Butanoyl-CoA + NADH + H+ (R01172, EC 1.2.1.10). Catalysed by acetaldehyde dehydrogenase (acetylating): AI20_12505; acetaldehyde dehydrogenase / alcohol dehydrogenase: AI20_06375.
O-Acetyl-L-homoserine <=> L-Homocysteine. O-Acetyl-L-homoserine + Hydrogen sulfide <=> L-Homocysteine + Acetate (R01287, EC 2.5.1.49). Catalysed by O-acetylhomoserine (thiol)-lyase: AI20_16855.
5-Methylcytosine <=> Thymine. 5-Methylcytosine + H2O <=> Thymine + Ammonia (R01411, EC 3.5.4.1). Catalysed by cytosine/creatinine deaminase: AI20_19130.
D-Xylose <=> D-Xylonolactone. D-Xylose + NADP+ <=> D-Xylonolactone + NADPH + H+ (R01430, EC 1.1.1.179). Catalysed by dihydrodiol dehydrogenase / D-xylose 1-dehydrogenase (NADP): AI20_07520.
Cob(I)alamin <=> Cobamide coenzyme. ATP + Cob(I)alamin <=> Triphosphate + Cobamide coenzyme (R01492, EC 2.5.1.17). Catalysed by cob(I)alamin adenosyltransferase: AI20_09950, AI20_20110.
Deoxycytidine <=> dCMP. dCMP + H2O <=> Deoxycytidine + Orthophosphate (R01664, EC 3.1.3.5, 3.1.3.89, 3.1.3.-). Catalysed by 5'-nucleotidase: AI20_03600, AI20_09595; 5'-nucleotidase: AI20_06180; 5'/3'-nucleotidase: AI20_15115; 5'-deoxynucleotidase: AI20_07270; pyrimidine 5'-nucleotidase: AI20_08915; 5'-nucleotidase / UDP-sugar diphosphatase: AI20_14225.
Pyridoxal <=> Pyridoxamine. Pyridoxamine + H2O + Oxygen <=> Pyridoxal + Ammonia + Hydrogen peroxide (R01710, EC 1.4.3.5). Catalysed by pyridoxamine 5'-phosphate oxidase: AI20_12095.
Pyridoxal <=> Pyridoxine. Pyridoxine + Oxygen <=> Pyridoxal + Hydrogen peroxide (R01711, EC 1.4.3.5). Catalysed by pyridoxamine 5'-phosphate oxidase: AI20_12095.
(R)-S-Lactoylglutathione <=> (R)-Lactate. (R)-S-Lactoylglutathione + H2O <=> Glutathione + (R)-Lactate (R01736, EC 3.1.2.6). Catalysed by hydroxyacylglutathione hydrolase: AI20_08145, AI20_11335.
O-Acetyl-L-homoserine <=> L-Homoserine. Acetyl-CoA + L-Homoserine <=> CoA + O-Acetyl-L-homoserine (R01776, EC 2.3.1.31). Catalysed by homoserine O-succinyltransferase/O-acetyltransferase: AI20_16935.
D-Glucosamine <=> D-Glucosamine 6-phosphate. ATP + D-Glucosamine <=> ADP + D-Glucosamine 6-phosphate (R01961, EC 2.7.1.8). Catalysed by glucosamine kinase: AI20_03880.
O-Acetyl-L-homoserine <=> L-Homocysteine. O-Acetyl-L-homoserine + Thiosulfate + Thioredoxin + H+ <=> L-Homocysteine + Sulfite + Thioredoxin disulfide + Acetate (R02026). Catalysed by cystathionine gamma-synthase: AI20_16420; O-acetylhomoserine (thiol)-lyase: AI20_16855.
Imidazole-4-acetaldehyde <=> Imidazole-4-acetate. Imidazole-4-acetaldehyde + NAD+ + H2O <=> Imidazole-4-acetate + NADH + H+ (R04065, EC 1.2.1.3). Catalysed by aldehyde dehydrogenase (NAD+): AI20_12750.
Mannitol <=> D-Mannitol 1-phosphate. D-Mannitol 1-phosphate + H2O <=> Mannitol + Orthophosphate (R02167, EC 3.1.3.22). Catalysed by mannitol-1-/sugar-/sorbitol-6-phosphatase: AI20_03170; mannitol-1-/sugar-/sorbitol-6-/2-deoxyglucose-6-phosphatase: AI20_07620.
D-Mannitol 1-phosphate <=> D-Fructose 6-phosphate. D-Mannitol 1-phosphate + NAD+ <=> D-Fructose 6-phosphate + NADH + H+ (R00758, EC 1.1.1.17). Catalysed by mannitol-1-phosphate 5-dehydrogenase: AI20_16630.
(S)-Lactaldehyde <=> Methylglyoxal. (S)-Lactaldehyde + NAD+ <=> Methylglyoxal + NADH + H+ (R10715, EC 1.1.1.6). Catalysed by glycerol dehydrogenase: AI20_09065, gldA.
Nicotinamide-beta-riboside <=> Nicotinamide. Nicotinamide-beta-riboside + Orthophosphate <=> Nicotinamide + alpha-D-Ribose 1-phosphate (R02294, EC 2.4.2.1). Catalysed by purine-nucleoside phosphorylase: deoD.
Nicotinamide-beta-riboside <=> Nicotinamide D-ribonucleotide. Nicotinamide D-ribonucleotide + H2O <=> Nicotinamide-beta-riboside + Orthophosphate (R02323, EC 3.1.3.5). Catalysed by 5'-nucleotidase: AI20_03600, AI20_09595; 5'-nucleotidase: AI20_06180; 5'/3'-nucleotidase: AI20_15115; 5'-nucleotidase / UDP-sugar diphosphatase: AI20_14225.
Nicotinamide D-ribonucleotide <=> NAD+. NAD+ + H2O <=> AMP + Nicotinamide D-ribonucleotide (R00103, EC 3.6.1.22, 3.6.1.9). Catalysed by NAD+ diphosphatase: nudC; nucleoside triphosphate diphosphatase: mazG.
Nicotinamide D-ribonucleotide <=> NAD+. ATP + Nicotinamide D-ribonucleotide <=> Diphosphate + NAD+ (R00137, EC 2.7.7.18). Catalysed by nicotinate-nucleotide adenylyltransferase: AI20_03090.
Nicotinamide D-ribonucleotide <=> Nicotinate D-ribonucleotide. Nicotinamide D-ribonucleotide + H2O <=> Nicotinate D-ribonucleotide + Ammonia (R02322, EC 3.5.1.42). Catalysed by nicotinamide-nucleotide amidase: AI20_00765.
Deoxycytidine <=> Deoxyuridine. Deoxycytidine + H2O <=> Deoxyuridine + Ammonia (R02485, EC 3.5.4.5). Catalysed by cytidine deaminase: AI20_09665.
Deoxyuridine <=> dUMP. ATP + Deoxyuridine <=> ADP + dUMP (R02099, EC 2.7.1.21). Catalysed by thymidine kinase: AI20_09935.
Deoxyuridine <=> dUMP. dUMP + H2O <=> Deoxyuridine + Orthophosphate (R02102, EC 3.1.3.5, 3.1.3.89, 3.1.3.-). Catalysed by 5'-nucleotidase: AI20_03600, AI20_09595; 5'-nucleotidase: AI20_06180; 5'/3'-nucleotidase: AI20_15115; 5'-deoxynucleotidase: AI20_07270; pyrimidine 5'-nucleotidase: AI20_08915; 5'-nucleotidase / UDP-sugar diphosphatase: AI20_14225.
Deoxyuridine <=> Uracil. Deoxyuridine + Orthophosphate <=> Uracil + 2-Deoxy-D-ribose 1-phosphate (R02484, EC 2.4.2.3, 2.4.2.4, 2.4.2.1). Catalysed by uridine phosphorylase: AI20_03535, AI20_11870; thymidine phosphorylase: AI20_00920; purine-nucleoside phosphorylase: deoD.
(R)-S-Lactoylglutathione <=> Methylglyoxal. (R)-S-Lactoylglutathione <=> Glutathione + Methylglyoxal (R02530, EC 4.4.1.5). Catalysed by lactoylglutathione lyase: AI20_06250, AI20_21175.
Mannitol <=> D-Mannitol 1-phosphate. Protein N(pi)-phospho-L-histidine + Mannitol <=> Protein histidine + D-Mannitol 1-phosphate (R02704, EC 2.7.1.197). Catalysed by mannitol PTS system EIICBA or EIICB component: AI20_16625.
beta-D-Fructose 6-phosphate <=> alpha-D-Glucose 6-phosphate. alpha-D-Glucose 6-phosphate <=> beta-D-Fructose 6-phosphate (R02740, EC 5.3.1.9). Catalysed by glucose-6-phosphate isomerase: pgi.
2-Deoxy-D-ribose 1-phosphate <=> 2-Deoxy-D-ribose 5-phosphate (R02749, EC 5.4.2.7). Catalysed by phosphopentomutase: AI20_00925.
2-Deoxy-D-ribose 5-phosphate <=> D-Glyceraldehyde 3-phosphate. 2-Deoxy-D-ribose 5-phosphate <=> D-Glyceraldehyde 3-phosphate + Acetaldehyde (R01066, EC 4.1.2.4). Catalysed by deoxyribose-phosphate aldolase: AI20_00915.
2-Deoxy-D-ribose 5-phosphate <=> Deoxyribose. 2-Deoxy-D-ribose 5-phosphate + ADP <=> Deoxyribose + ATP (R02750, EC 2.7.1.15). Catalysed by ribokinase: AI20_08585.
3-Oxoacyl-[acyl-carrier protein] <=> (3R)-3-Hydroxyacyl-[acyl-carrier protein]. (3R)-3-Hydroxyacyl-[acyl-carrier protein] + NADP+ <=> 3-Oxoacyl-[acyl-carrier protein] + NADPH + H+ (R02767, EC 1.1.1.100). Catalysed by 3-oxoacyl-[acyl-carrier protein] reductase: fabG, AI20_12755, AI20_20180.
(3R)-3-Hydroxyacyl-[acyl-carrier protein] <=> trans-2,3-Dehydroacyl-[acyl-carrier protein]. (3R)-3-Hydroxyacyl-[acyl-carrier protein] <=> trans-2,3-Dehydroacyl-[acyl-carrier protein] + H2O (R10208, EC 4.2.1.59). Catalysed by 3-hydroxyacyl-[acyl-carrier protein] dehydratase / trans-2-decenoyl-[acyl-carrier protein] isomerase: AI20_08415; 3-hydroxyacyl-[acyl-carrier-protein] dehydratase: AI20_13290.
UDP-N-acetylmuramoyl-L-alanine <=> UDP-N-acetylmuramoyl-L-alanyl-D-glutamate. ATP + UDP-N-acetylmuramoyl-L-alanine + D-Glutamate <=> ADP + Orthophosphate + UDP-N-acetylmuramoyl-L-alanyl-D-glutamate (R02783, EC 6.3.2.9). Catalysed by UDP-N-acetylmuramoylalanine--D-glutamate ligase: murD (AI20_21660).
UDP-N-acetylmuramoyl-L-alanyl-gamma-D-glutamyl-L-lysine <=> UDPMurNAc(oyl-L-Ala-D-gamma-Glu-L-Lys-D-Ala-D-Ala). ATP + UDP-N-acetylmuramoyl-L-alanyl-gamma-D-glutamyl-L-lysine + D-Alanyl-D-alanine <=> ADP + Orthophosphate + UDPMurNAc(oyl-L-Ala-D-gamma-Glu-L-Lys-D-Ala-D-Ala) (R04573, EC 6.3.2.10). Catalysed by UDP-N-acetylmuramoyl-tripeptide--D-alanyl-D-alanine ligase: murF.
UDPMurNAc(oyl-L-Ala-D-gamma-Glu-L-Lys-D-Ala-D-Ala) <=> MurAc(oyl-L-Ala-D-gamma-Glu-L-Lys-D-Ala-D-Ala)-diphospho-undecaprenol. UDPMurNAc(oyl-L-Ala-D-gamma-Glu-L-Lys-D-Ala-D-Ala) + di-trans,poly-cis-Undecaprenyl phosphate <=> UMP + MurAc(oyl-L-Ala-D-gamma-Glu-L-Lys-D-Ala-D-Ala)-diphospho-undecaprenol (R05629, EC 2.7.8.13). Catalysed by phospho-N-acetylmuramoyl-pentapeptide-transferase: AI20_21655.
MurAc(oyl-L-Ala-D-gamma-Glu-L-Lys-D-Ala-D-Ala)-diphospho-undecaprenol <=> Undecaprenyl-diphospho-N-acetylmuramoyl-(N-acetylglucosamine)-L-alanyl-gamma-D-glutamyl-L-lysyl-D-alanyl-D-alanine. MurAc(oyl-L-Ala-D-gamma-Glu-L-Lys-D-Ala-D-Ala)-diphospho-undecaprenol + UDP-N-acetyl-alpha-D-glucosamine <=> Undecaprenyl-diphospho-N-acetylmuramoyl-(N-acetylglucosamine)-L-alanyl-gamma-D-glutamyl-L-lysyl-D-alanyl-D-alanine + UDP (R05662, EC 2.4.1.227). Catalysed by UDP-N-acetylglucosamine--N-acetylmuramyl-(pentapeptide) pyrophosphoryl-undecaprenol N-acetylglucosamine transferase: murG.
XTP <=> Xanthosine 5'-phosphate. XTP + H2O <=> Xanthosine 5'-phosphate + Diphosphate (R02720, EC 3.6.1.66). Catalysed by XTP/dITP diphosphohydrolase: AI20_15020.
Pantetheine <=> Pantetheine 4'-phosphate. ATP + Pantetheine <=> ADP + Pantetheine 4'-phosphate (R02971, EC 2.7.1.33). Catalysed by type I pantothenate kinase: AI20_20845.
UDP-N-acetylmuramoyl-L-alanine <=> UDP-N-acetylmuramate. ATP + UDP-N-acetylmuramate + L-Alanine <=> ADP + Orthophosphate + UDP-N-acetylmuramoyl-L-alanine (R03193, EC 6.3.2.8). Catalysed by UDP-N-acetylmuramate--alanine ligase: murC (AI20_21675).
O-Acetyl-L-homoserine <=> L-Cystathionine. O-Acetyl-L-homoserine + L-Cysteine <=> L-Cystathionine + Acetate (R03217, EC 2.5.1.48). Catalysed by cystathionine gamma-synthase: AI20_16420.
4-Trimethylammoniobutanal <=> 4-Trimethylammoniobutanoate. 4-Trimethylammoniobutanal + NAD+ + H2O <=> 4-Trimethylammoniobutanoate + NADH + H+ (R03283, EC 1.2.1.3). Catalysed by aldehyde dehydrogenase (NAD+): AI20_12750.
Pseudouridine <=> Pseudouridine 5'-phosphate. ATP + Pseudouridine <=> ADP + Pseudouridine 5'-phosphate (R03315, EC 2.7.1.83). Catalysed by pseudouridine kinase: AI20_02290.
2',3'-Cyclic AMP <=> 3'-AMP. 2',3'-Cyclic AMP + H2O <=> 3'-AMP (R03537, EC 3.1.4.16). Catalysed by 2',3'-cyclic-nucleotide 2'-phosphodiesterase / 3'-nucleotidase: cpdB (AI20_16580).
3'-AMP <=> Adenosine. 3'-AMP + H2O <=> Adenosine + Orthophosphate (R01562, EC 3.1.3.6). Catalysed by 2',3'-cyclic-nucleotide 2'-phosphodiesterase / 3'-nucleotidase: cpdB; 5'/3'-nucleotidase: AI20_15115.
2',3'-Cyclic UMP <=> 3'-UMP. 2',3'-Cyclic UMP + H2O <=> 3'-UMP (R03538, EC 3.1.4.16). Catalysed by 2',3'-cyclic-nucleotide 2'-phosphodiesterase / 3'-nucleotidase: cpdB.
3'-UMP <=> Uridine. 3'-UMP + H2O <=> Uridine + Orthophosphate (R01877, EC 3.1.3.6). Catalysed by 2',3'-cyclic-nucleotide 2'-phosphodiesterase / 3'-nucleotidase: cpdB; 5'/3'-nucleotidase: AI20_15115.
Carbamate <=> Carbamoyl phosphate. ATP + Carbamate <=> ADP + Carbamoyl phosphate (R01395, EC 2.7.2.2, 6.3.5.5). Catalysed by carbamate kinase: AI20_07860, AI20_20570; carbamoyl-phosphate synthase large subunit: carB; carbamoyl-phosphate synthase small subunit: AI20_05810.
L-Selenocysteine <=> L-Alanine + Hydrogen selenide. L-Selenocysteine + Reduced acceptor <=> Hydrogen selenide + L-Alanine + Acceptor (R03599, EC 4.4.1.16). Catalysed by cysteine desulfurase / selenocysteine lyase: AI20_19780.
Hydrogen selenide <=> Selenophosphoric acid. ATP + Hydrogen selenide + H2O <=> AMP + Selenophosphoric acid + Orthophosphate (R03595, EC 2.7.9.3). Catalysed by selenide, water dikinase: AI20_08155.
Selenophosphoric acid <=> L-Selenocysteinyl-tRNA(Sec). L-Seryl-tRNA(Sec) + Selenophosphoric acid <=> L-Selenocysteinyl-tRNA(Sec) + Orthophosphate (R08219, EC 2.9.1.1). Catalysed by L-seryl-tRNA(Ser) seleniumtransferase: AI20_06870, AI20_21510.
Glutaminyl-tRNA <=> L-Glutamine. ATP + L-Glutamine + tRNA(Gln) <=> AMP + Diphosphate + Glutaminyl-tRNA (R03652, EC 6.1.1.18). Catalysed by glutaminyl-tRNA synthetase: AI20_11525.
2',3'-Cyclic CMP <=> 3'-CMP. 2',3'-Cyclic CMP + H2O <=> 3'-CMP (R03929, EC 3.1.4.16). Catalysed by 2',3'-cyclic-nucleotide 2'-phosphodiesterase / 3'-nucleotidase: cpdB.
3'-CMP <=> Cytidine. 3'-CMP + H2O <=> Cytidine + Orthophosphate (R02370, EC 3.1.3.6). Catalysed by 2',3'-cyclic-nucleotide 2'-phosphodiesterase / 3'-nucleotidase: cpdB; 5'/3'-nucleotidase: AI20_15115.
3-Hydroxyisovaleryl-CoA <=> 3-Methylcrotonyl-CoA. 3-Hydroxyisovaleryl-CoA <=> 3-Methylcrotonyl-CoA + H2O (R04137, EC 4.2.1.17). Catalysed by 3-hydroxyacyl-CoA dehydrogenase / enoyl-CoA hydratase / 3-hydroxybutyryl-CoA epimerase: fadJ; 3-hydroxyacyl-CoA dehydrogenase / enoyl-CoA hydratase / 3-hydroxybutyryl-CoA epimerase / enoyl-CoA isomerase: fadB.
2-Aminoethylphosphonate <=> Phosphonoacetaldehyde. 2-Aminoethylphosphonate + Pyruvate <=> Phosphonoacetaldehyde + L-Alanine (R04152, EC 2.6.1.37). Catalysed by 2-aminoethylphosphonate-pyruvate transaminase: AI20_09475.
Globoside <=> alpha-D-Galactosyl-(1->4)-beta-D-galactosyl-(1->4)-beta-D-glucosyl-(1<->1)-ceramide. alpha-D-Galactosyl-(1->4)-beta-D-galactosyl-(1->4)-beta-D-glucosyl-(1<->1)-ceramide + N-Acetyl-D-galactosamine <=> Globoside + H2O (R04184, EC 3.2.1.52). Catalysed by hexosaminidase: AI20_03875, AI20_11530.
alpha-D-Galactosyl-(1->4)-beta-D-galactosyl-(1->4)-beta-D-glucosyl-(1<->1)-ceramide <=> Lactosylceramide. alpha-D-Galactosyl-(1->4)-beta-D-galactosyl-(1->4)-beta-D-glucosyl-(1<->1)-ceramide + H2O <=> D-Galactose + Lactosylceramide (R03618, EC 3.2.1.22). Catalysed by alpha-galactosidase: AI20_09650.
(2S,3S)-3-Hydroxy-2-methylbutanoyl-CoA <=> 2-Methylacetoacetyl-CoA. (2S,3S)-3-Hydroxy-2-methylbutanoyl-CoA + NAD+ <=> 2-Methylacetoacetyl-CoA + NADH + H+ (R04203, EC 1.1.1.35). Catalysed by 3-hydroxyacyl-CoA dehydrogenase / enoyl-CoA hydratase / 3-hydroxybutyryl-CoA epimerase: fadJ; 3-hydroxyacyl-CoA dehydrogenase / enoyl-CoA hydratase / 3-hydroxybutyryl-CoA epimerase / enoyl-CoA isomerase: fadB.
(2S,3S)-3-Hydroxy-2-methylbutanoyl-CoA <=> 2-Methylbut-2-enoyl-CoA. (2S,3S)-3-Hydroxy-2-methylbutanoyl-CoA <=> 2-Methylbut-2-enoyl-CoA + H2O (R04204, EC 4.2.1.17). Catalysed by 3-hydroxyacyl-CoA dehydrogenase / enoyl-CoA hydratase / 3-hydroxybutyryl-CoA epimerase: fadJ; 3-hydroxyacyl-CoA dehydrogenase / enoyl-CoA hydratase / 3-hydroxybutyryl-CoA epimerase / enoyl-CoA isomerase: fadB.
N-Acetyl-D-galactosaminyl-(N-acetylneuraminyl)-D-galactosyl-D-glucosylceramide <=> GM3. N-Acetyl-D-galactosaminyl-(N-acetylneuraminyl)-D-galactosyl-D-glucosylceramide + H2O <=> GM3 + N-Acetyl-D-galactosamine (R04586, EC 3.2.1.52). Catalysed by hexosaminidase: AI20_03875, AI20_11530.
5-Hydroxyindoleacetaldehyde <=> 5-Hydroxyindoleacetate. 5-Hydroxyindoleacetaldehyde + NAD+ + H2O <=> 5-Hydroxyindoleacetate + H+ + NADH (R04903, EC 1.2.1.3). Catalysed by aldehyde dehydrogenase (NAD+): AI20_12750.
L-Selenocysteine <=> L-Selenocystathionine. O-Phosphorylhomoserine + L-Selenocysteine <=> L-Selenocystathionine + Orthophosphate (R04944, EC 2.5.1.48). Catalysed by cystathionine gamma-synthase: AI20_16420.
L-Selenocystathionine <=> Selenohomocysteine. L-Selenocystathionine + H2O <=> Selenohomocysteine + Ammonia + Pyruvate (R04941, EC 4.4.1.13). Catalysed by cysteine-S-conjugate beta-lyase: AI20_03825, AI20_11995.
Selenohomocysteine <=> L-Selenomethionine. Selenohomocysteine + 5-Methyltetrahydropteroyltri-L-glutamate <=> L-Selenomethionine + Tetrahydropteroyltri-L-glutamate (R09365, EC 2.1.1.13, 2.1.1.14). Catalysed by 5-methyltetrahydrofolate--homocysteine methyltransferase: AI20_17230; 5-methyltetrahydropteroyltriglutamate--homocysteine methyltransferase: AI20_09385.
L-Selenomethionine <=> Methaneselenol. L-Selenomethionine + H2O <=> Methaneselenol + Ammonia + 2-Oxobutanoate (R04770, EC 4.4.1.11). Catalysed by methionine-gamma-lyase: AI20_09430.
L-Selenomethionine <=> Selenomethionyl-tRNA(Met). ATP + L-Selenomethionine + tRNA(Met) <=> AMP + Diphosphate + Selenomethionyl-tRNA(Met) (R04773, EC 6.1.1.10). Catalysed by methionyl-tRNA synthetase: metG (AI20_08195).
L-Selenocysteine <=> L-Selenocystathionine. O-Succinyl-L-homoserine + L-Selenocysteine <=> L-Selenocystathionine + Succinate (R04946, EC 2.5.1.48). Catalysed by cystathionine gamma-synthase: AI20_16420.
GA2 <=> Lactosylceramide. GA2 + H2O <=> Lactosylceramide + N-Acetyl-D-galactosamine (R03492, EC 3.2.1.52). Catalysed by hexosaminidase: AI20_03875, AI20_11530.
2',3'-Cyclic GMP <=> Guanosine 3'-phosphate. 2',3'-Cyclic GMP + H2O <=> Guanosine 3'-phosphate (R05135, EC 3.1.4.16). Catalysed by 2',3'-cyclic-nucleotide 2'-phosphodiesterase / 3'-nucleotidase: cpdB.
Guanosine 3'-phosphate <=> Guanosine. Guanosine 3'-phosphate + H2O <=> Guanosine + Orthophosphate (R02148, EC 3.1.3.6). Catalysed by 2',3'-cyclic-nucleotide 2'-phosphodiesterase / 3'-nucleotidase: cpdB; 5'/3'-nucleotidase: AI20_15115.
trans-3-Chloroacrylic acid <=> trans-3-Chloroallyl aldehyde. trans-3-Chloroallyl aldehyde + H2O <=> trans-3-Chloroacrylic acid + 2 H+ (R05237, EC 1.2.1.3). Catalysed by aldehyde dehydrogenase (NAD+): AI20_12750.
trans-3-Chloroallyl aldehyde <=> trans-3-Chloro-2-propene-1-ol. trans-3-Chloro-2-propene-1-ol + NAD+ <=> trans-3-Chloroallyl aldehyde + NADH + H+ (R05233, EC 1.1.1.1). Catalysed by S-(hydroxymethyl)glutathione dehydrogenase / alcohol dehydrogenase: AI20_18430; acetaldehyde dehydrogenase / alcohol dehydrogenase: AI20_06375; alcohol dehydrogenase: AI20_11875.
cis-3-Chloroacrylic acid <=> cis-3-Chloroallyl aldehyde. cis-3-Chloroallyl aldehyde + H2O <=> cis-3-Chloroacrylic acid + 2 H+ (R05238, EC 1.2.1.3). Catalysed by aldehyde dehydrogenase (NAD+): AI20_12750.
cis-3-Chloroallyl aldehyde <=> cis-3-Chloro-2-propene-1-ol. cis-3-Chloro-2-propene-1-ol + NAD+ <=> cis-3-Chloroallyl aldehyde + NADH + H+ (R05234, EC 1.1.1.1). Catalysed by S-(hydroxymethyl)glutathione dehydrogenase / alcohol dehydrogenase: AI20_18430; acetaldehyde dehydrogenase / alcohol dehydrogenase: AI20_06375; alcohol dehydrogenase: AI20_11875.
Chloroacetic acid <=> Chloroacetaldehyde. Chloroacetaldehyde + NAD+ + H2O <=> Chloroacetic acid + NADH + H+ (R05286, EC 1.2.1.3). Catalysed by aldehyde dehydrogenase (NAD+): AI20_12750.
Reduced riboflavin <=> Riboflavin. Reduced riboflavin + NADP+ <=> Riboflavin + NADPH + H+ (R05707, EC 1.5.1.41). Catalysed by NAD(P)H-flavin reductase: fre.
L-Allothreonine <=> Glycine. L-Allothreonine <=> Glycine + Acetaldehyde (R06171, EC 4.1.2.49). Catalysed by L-allo-threonine aldolase: AI20_10070.
(R)-Lipoate <=> Lipoyl-AMP. ATP + (R)-Lipoate <=> Diphosphate + Lipoyl-AMP (R07770, EC 6.3.1.20). Catalysed by lipoate---protein ligase: lplA.
N-Acetyl-D-galactosamine <=> N-Acetyl-D-galactosamine 6-phosphate. N-Acetyl-D-galactosamine + Protein N(pi)-phospho-L-histidine <=> N-Acetyl-D-galactosamine 6-phosphate + Protein histidine (R08366, EC 2.7.1.-). Catalysed by N-acetylgalactosamine PTS system EIIA component: AI20_15210; N-acetylgalactosamine PTS system EIIB component: AI20_15195; N-acetylgalactosamine PTS system EIIC component: AI20_15200; N-acetylgalactosamine PTS system EIID component: AI20_15205.
N-Acetyl-D-galactosamine 6-phosphate <=> D-Galactosamine 6-phosphate. N-Acetyl-D-galactosamine 6-phosphate + H2O <=> D-Galactosamine 6-phosphate + Acetate (R05168, EC 3.5.1.-). Catalysed by N-acetylgalactosamine-6-phosphate deacetylase: AI20_15215.
D-Galactosamine <=> D-Galactosamine 6-phosphate. D-Galactosamine + Protein N(pi)-phospho-L-histidine <=> D-Galactosamine 6-phosphate + Protein histidine (R08367, EC 2.7.1.-). Catalysed by N-acetylgalactosamine PTS system EIIA component: AI20_15210.
Reduced riboflavin <=> Riboflavin. Reduced riboflavin + NAD+ <=> Riboflavin + NADH + H+ (R09750, EC 1.5.1.41). Catalysed by NAD(P)H-flavin reductase: fre.
Propane-1,2-diol <=> Hydroxyacetone. Propane-1,2-diol + NAD+ <=> Hydroxyacetone + NADH + H+ (R10717, EC 1.1.1.6). Catalysed by glycerol dehydrogenase: AI20_09065, gldA.
L-Allothreonine <=> L-2-Amino-3-oxobutanoic acid. L-Allothreonine + NADP+ <=> L-2-Amino-3-oxobutanoic acid + NADPH + H+ (R10851, EC 1.1.1.381). Catalysed by 3-hydroxy acid dehydrogenase / malonic semialdehyde reductase: AI20_16880.
(S)-2-Aminobutanoate <=> 2-Oxobutanoate. (S)-2-Aminobutanoate + 2-Oxoglutarate <=> 2-Oxobutanoate + L-Glutamate (R10991, EC 2.6.1.42). Catalysed by branched-chain amino acid aminotransferase: AI20_20030.
(S)-2-Aminobutanoate <=> gamma-L-Glutamyl-L-2-aminobutyrate. ATP + L-Glutamate + (S)-2-Aminobutanoate <=> ADP + Orthophosphate + gamma-L-Glutamyl-L-2-aminobutyrate (R10993, EC 6.3.2.2). Catalysed by glutamate---cysteine ligase: AI20_15665.
gamma-L-Glutamyl-L-2-aminobutyrate <=> Ophthalmate. ATP + gamma-L-Glutamyl-L-2-aminobutyrate + Glycine <=> ADP + Orthophosphate + Ophthalmate (R10994, EC 6.3.2.3). Catalysed by glutathione synthase: AI20_03730.
(R)-Lipoate <=> Enzyme N6-(lipoyl)lysine. ATP + (R)-Lipoate + [Lipoyl-carrier protein]-L-lysine <=> Protein N6-(lipoyl)lysine + AMP + Diphosphate (R11143, EC 6.3.1.20). Catalysed by lipoate---protein ligase: lplA.
H. pylori KDO2-lipid IVA <=> Stearoyl-KDO2-lipid IVA. Octadecanoyl-[acyl-carrier protein] + H. pylori KDO2-lipid IVA <=> Stearoyl-KDO2-lipid IVA + Acyl-carrier protein (R12193, EC 2.3.1.-). Catalysed by Kdo2-lipid IVA lauroyltransferase/acyltransferase: AI20_00365.
Acyl-[acyl-carrier protein] <=> Acyl phosphate. Acyl-[acyl-carrier protein] + Orthophosphate <=> Acyl phosphate + Acyl-carrier protein (R12240, EC 2.3.1.274). Catalysed by phosphate acyltransferase: AI20_08255.
(R)-Lipoate <=> Lipoylprotein. ATP + (R)-Lipoate + Glycine cleavage system H <=> Lipoylprotein + AMP + Diphosphate (R12433, EC 6.3.1.20). Catalysed by lipoate---protein ligase: lplA.
Dihydrolipoate <=> Dihydrolipoyl-AMP. ATP + Dihydrolipoate <=> Dihydrolipoyl-AMP + Diphosphate (R12434). Catalysed by lipoate---protein ligase: lplA.
Acyl-[acyl-carrier protein] + Malonyl-[acyl-carrier protein] <=> 3-Oxoacyl-[acyl-carrier protein] + CO2 + Acyl-carrier protein (R02768, EC 2.3.1.179, 2.3.1.41). Catalysed by 3-oxoacyl-[acyl-carrier-protein] synthase I: AI20_02400, AI20_09575; 3-oxoacyl-[acyl-carrier-protein] synthase II: AI20_02415, AI20_08280.

## Other genes on the map
AI20_08495: cytochrome C oxidase Cbb3 [K00404; EC 7.1.1.9]
AI20_08500: peptidase S41 [K00405]
AI20_08510: cytochrome C oxidase Cbb3 [K00406]
AI20_08505: cytochrome oxidase [K00407]
AI20_21575: ubiquinol-cytochrome c reductase iron-sulfur subunit [K00411; EC 7.1.1.8]
AI20_21580: cytochrome B [K00412]
AI20_21585: cytochrome C [K00413]
AI20_01145: cyd operon protein YbgT [K00424; EC 7.1.1.7]
AI20_10930: toxin-antitoxin system, toxin component [K00424; EC 7.1.1.7]
AI20_17615: acyl-CoA desaturase [K00507; EC 1.14.19.1]
AI20_19270: ATP synthase F0F1 subunit A [K02108]
AI20_19260: ATP F0F1 synthase subunit B [K02109]
AI20_19265: ATP F0F1 synthase subunit C [K02110]
AI20_19250: ATP synthase subunit alpha [K02111; EC 7.1.2.2, 7.2.2.1]
AI20_19240: ATP synthase subunit beta [K02112; EC 7.1.2.2, 7.2.2.1]
AI20_19255: ATP F0F1 synthase subunit delta [K02113]
atpC (AI20_19235): ATP synthase F0F1 subunit epsilon [K02114]
AI20_19245: ATP F0F1 synthase subunit gamma [K02115]
AI20_04705: cytochrome o ubiquinol oxidase subunit III [K02299]
AI20_04710: cytochrome o ubiquinol oxidase subunit IV [K02300]
nagB (AI20_11540): glucosamine-6-phosphate deaminase [K02564; EC 3.5.99.6]
AI20_18660: ADP-heptose--LPS heptosyltransferase [K02843; EC 2.4.99.24]
AI20_19825: polymerase [K02847; EC 2.4.99.26]
AI20_19845: ADP-heptose--LPS heptosyltransferase [K02849; EC 2.4.99.25]
AI20_02660: trimethylamine N-oxide reductase cytochrome c-type subunit [K03532]
AI20_20800: cytochrome C [K03532]
AI20_02650: molecular chaperone TorD [K03533]
AI20_21640: cell division protein FtsI [K03587; EC 3.4.16.4]
AI20_07685: monofunctional biosynthetic peptidoglycan transglycosylase [K03814; EC 2.4.99.28]
AI20_06540: NADH dehydrogenase [K03885; EC 1.6.5.9]
AI20_01710: penicillin-binding protein 1B [K05365; EC 2.4.99.28, 3.4.16.4]
AI20_03365: penicillin-sensitive transpeptidase [K05366; EC 2.4.99.28, 3.4.16.4]
AI20_10575: penicillin-binding protein 1C [K05367; EC 2.4.99.28]
AI20_18310: hypothetical protein [K05383]
AI20_03075: penicillin-binding protein 2 [K05515; EC 3.4.16.4]
AI20_03055: D-alanyl-D-alanine carboxypeptidase [K07258; EC 3.4.16.4]
AI20_06335: D-alanyl-D-alanine carboxypeptidase [K07259; EC 3.4.16.4, 3.4.21.-]
AI20_10335: lipid carrier protein [K24843]

## Modules complete in this genome
Valine/isoleucine biosynthesis, pyruvate => valine / 2-oxobutanoate => isoleucine (M00019)
Serine biosynthesis, glycerate-3P => serine (M00020)
Cysteine biosynthesis, serine => cysteine (M00021)
Shikimate pathway, phosphoenolpyruvate + erythrose-4P => chorismate (M00022)
Tryptophan biosynthesis, chorismate => tryptophan (M00023)
Phenylalanine biosynthesis, chorismate => phenylpyruvate => phenylalanine (M00024)
Tyrosine biosynthesis, chorismate => HPP => tyrosine (M00025)
GABA (gamma-Aminobutyrate) shunt (M00027)
Riboflavin biosynthesis, plants and bacteria, GTP => riboflavin/FMN/FAD (M00125)
Tetrahydrofolate biosynthesis, GTP => THF (M00126)
Fumarate reductase, prokaryotes (M00150)
Histidine biosynthesis, PRPP => histidine (M00026)
Ornithine biosynthesis, glutamate => ornithine (M00028)
Thiamine biosynthesis, prokaryotes, AIR (+ DXP/tyrosine) => TMP/TPP (M00127)
De novo purine biosynthesis, PRPP + glutamine => IMP (M00048)
Adenine ribonucleotide biosynthesis, IMP => ADP,ATP (M00049)
Guanine ribonucleotide biosynthesis, IMP => GDP,GTP (M00050)
De novo pyrimidine biosynthesis, glutamine (+ PRPP) => UMP (M00051)
Pyrimidine ribonucleotide biosynthesis, UMP => UDP/UTP,CDP/CTP (M00052)
Cytochrome c oxidase, cbb3-type (M00156)
Deoxyribonucleotide biosynthesis, ADP/GDP/CDP/UDP => dATP/dGTP/dCTP/dUTP (M00053)
Leucine degradation, leucine => acetoacetate + acetyl-CoA (M00036)
beta-Oxidation, acyl-CoA synthesis (M00086)
KDO2-lipid A biosynthesis, Raetz pathway, LpxL-LpxM type (M00060)
CMP-KDO biosynthesis, ribulose-5P => CMP-KDO (M00063)
ADP-LDmanHep biosynthesis, sedoheptulose-7P => ADP-LDmanHep (M00064)
C1-unit interconversion, prokaryotes (M00140)
Cytochrome bd ubiquinol oxidase (M00153)
Tyrosine degradation, tyrosine => homogentisate (M00044)
Histidine degradation, histidine => N-formiminoglutamate => glutamate (M00045)
NADH:quinone oxidoreductase, prokaryotes (M00144)
Succinate dehydrogenase, prokaryotes (M00149)
Citrate cycle, first carbon oxidation, oxaloacetate => 2-oxoglutarate (M00010)
Citrate cycle, second carbon oxidation, 2-oxoglutarate => oxaloacetate (M00011)
Glyoxylate cycle (M00012)
Glycolysis, core module involving three-carbon compounds (M00002)
Gluconeogenesis, oxaloacetate => fructose-6P (M00003)
PRPP biosynthesis, ribose-5P => PRPP (M00005)
Glycolysis (Embden-Meyerhof pathway), glucose => pyruvate (M00001)
NAD biosynthesis, aspartate => quinolinate => NAD (M00115)
Menaquinone biosynthesis, chorismate (+ polyprenyl-PP) => menaquinol (M00116)
Ubiquinone biosynthesis, prokaryotes, chorismate (+ polyprenyl-PP) => ubiquinol (M00117)
Glutathione biosynthesis, glutamate => glutathione (M00118)
Pentose phosphate pathway, non-oxidative phase, fructose-6P => ribose-5P (M00007)
Citrate cycle (TCA cycle, Krebs cycle) (M00009)
Proline biosynthesis, glutamate => proline (M00015)
Lysine biosynthesis, succinyl-DAP pathway, aspartate => lysine (M00016)
Methionine biosynthesis, aspartate => homoserine => methionine (M00017)
Threonine biosynthesis, aspartate => homoserine => threonine (M00018)
Coenzyme A biosynthesis, pantothenate => CoA (M00120)
Heme biosynthesis, plants and bacteria, glutamate => heme (M00121)
Biotin biosynthesis, pimeloyl-ACP/CoA => biotin (M00123)
Pyridoxal phosphate biosynthesis, erythrose-4P => pyridoxal-P (M00124)
Assimilatory sulfate reduction, sulfate => H2S (M00176)
Cytochrome bc1 complex respiratory unit (M00151)
UDP-Glc biosynthesis, Glc => UDP-Glc (M00549)
Glycine cleavage system (M00621)
Galactose degradation, Leloir pathway, galactose => alpha-D-glucose-1P (M00632)
Und-P-alpha-L-Ara4N biosynthesis, UDP-Glc => UDP-L-Ara4FN => Und-P-alpha-L-Ara4N (M00761)
Cytochrome o ubiquinol oxidase (M00417)
UDP-Gal biosynthesis, Gal => UDP-Gal (M00554)
Dissimilatory nitrate reduction, nitrate => ammonia (M00530)
Isoleucine biosynthesis, threonine => 2-oxobutanoate => isoleucine (M00570)
F-type ATPase, prokaryotes and chloroplasts (M00157)
Phosphate acetyltransferase-acetate kinase pathway, acetyl-CoA => acetate (M00579)
Leucine biosynthesis, 2-oxoisovalerate => 2-oxoisocaproate (M00432)
Fatty acid biosynthesis, initiation (M00082)
Fatty acid biosynthesis, elongation (M00083)
CAM (Crassulacean acid metabolism), dark (M00168)
Pyruvate oxidation, pyruvate => acetyl-CoA (M00307)
beta-Oxidation (M00087)
Phosphatidylethanolamine (PE) biosynthesis, PA => PS => PE (M00093)
Arginine biosynthesis, ornithine => arginine (M00844)
Siroheme biosynthesis, glutamyl-tRNA => siroheme (M00846)
Glycogen degradation, glycogen => glucose-6P (M00855)
dTDP-L-Rha biosynthesis, Glc-1P => dTDP-L-Rha (M00793)
Glycogen biosynthesis, glucose-1P => glycogen/starch (M00854)
Lipoic acid biosynthesis, plants and bacteria, octanoyl-ACP => dihydrolipoyl-E2/H (M00881)
Molybdenum cofactor biosynthesis, GTP => molybdenum cofactor (M00880)
Pyrimidine deoxyribonucleotide biosynthesis, UDP => dTTP (M00938)
Proline degradation, proline => glutamate (M00970)
Guanine ribonucleotide degradation, GMP => Urate (M00959)
UDP-GlcNAc biosynthesis, prokaryotes, Fru-6P => UDP-GlcNAc (M00909)
Adenine ribonucleotide degradation, AMP => Urate (M00958)
Ubiquinone biosynthesis, O2-independent, prokaryotes, chorismate (+ polyprenyl-PP) => ubiquinol (M00989)
UDP-MurNAc biosynthesis, Fru-6P => UDP-MurNAc (M00995)
UDP-GlcA/GalA biosynthesis, UDP-Glc => UDP-GlcA => UDP-GalA (M00999)
UDP-ManNAcA biosynthesis, UDP-GlcNAc => UDP-ManNAcA (M01014)
UDP-MurNAc biosynthesis, anhMurNAc => UDP-MurNAc (M00996)
UDP-Galf biosynthesis, UDP-Glc => UDP-Galf (M01004)
Methylcitrate cycle (M00982)
GDP-Man biosynthesis, Fru-6P => GDP-Man (M01000)

## Related pathways
Glycolysis / Gluconeogenesis; Citrate cycle (TCA cycle); Pentose phosphate pathway; Pentose and glucuronate interconversions; Fructose and mannose metabolism; Galactose metabolism; Ascorbate and aldarate metabolism; Fatty acid biosynthesis; Fatty acid degradation; Ubiquinone and other terpenoid-quinone biosynthesis; Oxidative phosphorylation; Arginine biosynthesis; Purine metabolism; Pyrimidine metabolism; Alanine, aspartate and glutamate metabolism; Glycine, serine and threonine metabolism; Monobactam biosynthesis; Cysteine and methionine metabolism; Valine, leucine and isoleucine degradation; Valine, leucine and isoleucine biosynthesis; Lysine biosynthesis; Lysine degradation; Arginine and proline metabolism; Carbapenem biosynthesis; Histidine metabolism; Tyrosine metabolism; Phenylalanine metabolism; Benzoate degradation; Tryptophan metabolism; Phenylalanine, tyrosine and tryptophan biosynthesis; Novobiocin biosynthesis; beta-Alanine metabolism; Taurine and hypotaurine metabolism; Phosphonate and phosphinate metabolism; Selenocompound metabolism; Cyanoamino acid metabolism; D-Amino acid metabolism; Glutathione metabolism; Starch and sucrose metabolism; Other glycan degradation; Amino sugar and nucleotide sugar metabolism; Streptomycin biosynthesis; Polyketide sugar unit biosynthesis; Acarbose and validamycin biosynthesis; Lipopolysaccharide biosynthesis; O-Antigen nucleotide sugar biosynthesis; Exopolysaccharide biosynthesis; Peptidoglycan biosynthesis; Teichoic acid biosynthesis; Glycerolipid metabolism; Inositol phosphate metabolism; Glycerophospholipid metabolism; alpha-Linolenic acid metabolism; Sphingolipid metabolism; Pyruvate metabolism; Chloroalkane and chloroalkene degradation; Naphthalene degradation; Aminobenzoate degradation; Glyoxylate and dicarboxylate metabolism; Nitrotoluene degradation; Propanoate metabolism; Styrene degradation; Butanoate metabolism; C5-Branched dibasic acid metabolism; One carbon pool by folate; Methane metabolism; Carbon fixation by Calvin cycle; Other carbon fixation pathways; Thiamine metabolism; Riboflavin metabolism; Vitamin B6 metabolism; Nicotinate and nicotinamide metabolism; Pantothenate and CoA biosynthesis; Biotin metabolism; Lipoic acid metabolism; Folate biosynthesis; Porphyrin metabolism; Terpenoid backbone biosynthesis; Pinene, camphor and geraniol degradation; Nitrogen metabolism; Sulfur metabolism; Caprolactam degradation; Biosynthesis of various other secondary metabolites; Biosynthesis of various plant secondary metabolites; Biosynthesis of unsaturated fatty acids; Biosynthesis of siderophore group nonribosomal peptides
